One subsystem of Lactobacillus murinus strain KM-1 (Tjmoutinho/Lactobacillus), a genome-scale metabolic model of Ligilactobacillus murinus: 20 reactions and 18 genes.
The model file names no subsystems; reactions are grouped by the subsystem or pathway that their identifiers have in BiGG, VMH, KEGG or MetaCyc, so a group may be only a fragment of its pathway.

- H2O + Galactinol ⇌ Galactose + L-Inositol in the cytosol. 3-O-alpha-D-Galactosyl-1D-myo-inositol galactohydrolase (EC 3.2.1.22), encoded by 1622_._16_._peg_._109.
- H2O + Epimelibiose ⇌ Galactose + D-Mannose in the cytosol. Epimelibiose galactohydrolase (EC 3.2.1.22), encoded by 1622_._16_._peg_._109.
- H2O + Melibiose ⇌ D-Glucose + Galactose in the cytosol. melibiose galactohydrolase (EC 3.2.1.22), encoded by 1622_._16_._peg_._2462 or 1622_._16_._peg_._109.
- H2O + Galactosylglycerol ⇌ Glycerol + Galactose in the cytosol. Galactosylglycerol galactohydrolase (EC 3.2.1.22), encoded by 1622_._16_._peg_._109.
- ATP + Galactose ⇌ ADP + H+ + D-Galactose 1-phosphate in the cytosol. ATP:D-galactose 1-phosphotransferase (EC 2.7.1.6), encoded by 1622_._16_._peg_._2464.
- UTP + D-Galactose 1-phosphate ⇌ PPi + UDP-galactose in the cytosol. UTP:alpha-D-galactose-1-phosphate uridylyltransferase (EC 2.7.7.10), encoded by 1622_._16_._peg_._2463 or 1622_._16_._peg_._2504.
- UDP-glucose ⇌ UDP-galactose in the cytosol. UDPglucose 4-epimerase (EC 5.1.3.2), encoded by 1622_._16_._peg_._1851.
- UDP-galactose ⇌ UDP-D-galacto-1,4-furanose in the cytosol. UDP-D-galactopyranose furanomutase (EC 5.4.99.9), encoded by 1622_._16_._peg_._2010.
- H2O + Melibiitol ⇌ Galactose + Sorbitol in the cytosol. Melibiitol galactohydrolase (EC 3.2.1.22), encoded by 1622_._16_._peg_._109.
- H2O + Stachyose → Galactose + Melitose in the cytosol. a-galactosidase (stachyose) (EC 3.2.1.22), encoded by 1622_._16_._peg_._2462 or 1622_._16_._peg_._109.
- H2O + Melitose → Sucrose + Galactose in the cytosol. Raffinose galactohydrolase (EC 3.2.1.22), encoded by 1622_._16_._peg_._2462 or 1622_._16_._peg_._109.
- H2O + Sucrose → D-Glucose + D-Fructose in the cytosol. sucrose glucohydrolase (EC 3.2.1.10, 3.2.1.20, 3.2.1.48), encoded by 1622_._16_._peg_._1779.
- H2O + Lactose-6-phosphate → beta-D-Glucose + 6-Phospho-D-galactose in the cytosol. Lactose 6-phosphate 6-phosphogalactohydrolase (EC 3.2.1.85), encoded by 1622_._16_._peg_._754.
- 6-Phospho-D-galactose ⇌ D-Tagatose 6-phosphate in the cytosol. D-Galactose 6-phosphate ketol-isomerase (EC 5.3.1.26), encoded by 1622_._16_._peg_._931 or (1622_._16_._peg_._749 or 1622_._16_._peg_._932).
- UTP + D-Tagatose 6-phosphate ⇌ UDP + H+ + D-Tagatose 1,6-biphosphate in the cytosol. UTP:D-Tagatose 6-phosphate 1-phosphotransferase (EC 2.7.1.11), encoded by 1622_._16_._peg_._40 or 1622_._16_._peg_._484.
- CTP + D-Tagatose 6-phosphate ⇌ H+ + CDP + D-Tagatose 1,6-biphosphate in the cytosol. CTP:D-Tagatose 6-phosphate 1-phosphotransferase (EC 2.7.1.11), encoded by 1622_._16_._peg_._40 or 1622_._16_._peg_._484.
- ATP + D-Tagatose 6-phosphate ⇌ ADP + H+ + D-Tagatose 1,6-biphosphate in the cytosol. ATP:D-tagatose-6-phosphate 1-phosphotransferase (EC 2.7.1.11, 2.7.1.144, 2.7.1.56), encoded by 1622_._16_._peg_._2075 or 1622_._16_._peg_._863 or (1622_._16_._peg_._40 or 1622_._16_._peg_._484) or 1622_._16_._peg_._2464.
- ITP + D-Tagatose 6-phosphate ⇌ H+ + IDP + D-Tagatose 1,6-biphosphate in the cytosol. ITP:D-Tagatose 6-phosphate 1-phosphotransferase (EC 2.7.1.11), encoded by 1622_._16_._peg_._40 or 1622_._16_._peg_._484.
- D-Tagatose 1,6-biphosphate ⇌ Glycerone-phosphate + Glyceraldehyde3-phosphate in the cytosol. D-tagatose 1,6-bisphosphate D-glyceraldehyde-3-phosphate-lyase (glycerone-phosphate-forming) (EC 4.1.2.40), encoded by 1622_._16_._peg_._1683 or 1622_._16_._peg_._750.
- H2O + Manninotriose → Galactose + Melibiose in the cytosol. rxn03838 (EC 3.2.1.22), encoded by 1622_._16_._peg_._2462 or 1622_._16_._peg_._109.

Subsystem: Galactose metabolism